Organism: Citrobacter freundii
Category: Metabolite Pathway / Metabolic
Propagated by homology from SMP0653504

## Description
The metabolism of 1-Acyl-sn-glycero-3-phosphoethanolamine compounds represents a tightly coordinated sequence of biosynthetic and degradative processes that connect lipid metabolism with central carbon pathways such as glycolysis. The pathway typically begins with the formation of glycerol 3-phosphate, generated through the NADPH-dependent reduction of dihydroxyacetone phosphate (DHAP) by glycerol-3-phosphate dehydrogenase, linking the lipid pathway to glycolytic intermediates. This glycerol 3-phosphate then serves as a foundational scaffold for phospholipid biosynthesis. In the first acylation step, glycerol-3-phosphate acyltransferase transfers an acyl group from a corresponding acyl-CoA (such as lauroyl-, myristoyl-, or palmitoyl-CoA) to the sn-1 position, producing a lysophosphatidic acid (LysoPA) species. A second acyl chain, typically unsaturated, is added at the sn-2 position by 1-acylglycerol-3-phosphate O-acyltransferase, forming a fully acylated phosphatidic acid (PA). This PA is then activated by CDP-diglyceride synthetase using cytidine triphosphate (CTP) to yield CDP-diacylglycerol (CDP-DG), a key intermediate in the biosynthesis of phospholipids. Through the action of phosphatidylserine synthase, L-serine is incorporated to form phosphatidylserine (PS), which is subsequently decarboxylated by phosphatidylserine decarboxylase to produce phosphatidylethanolamine (PE). This PE can then undergo N-acylation of its ethanolamine headgroup, catalyzed by phospholipase A1, which transfers an additional acyl group (often saturated) from an acyl-CoA to form 1-Acyl-sn-glycero-3-phosphoethanolamine (N-acyl-PE). At this point, the N-acyl-PE molecule may function as a membrane-associated signaling or structural lipid. However, it can also be routed back into central metabolism. Glycerophosphoryl diester phosphodiesterase hydrolyzes the compound to yield 1-acyl-sn-glycerol 3-phosphate, ethanolamine, and a proton. The liberated ethanolamine is further catabolized by ethanolamine ammonia-lyase, which converts it into acetaldehyde and ammonia. Acetaldehyde is then oxidized by acetaldehyde dehydrogenase in the presence of NAD⁺ and Coenzyme A to form acetyl-CoA, a core metabolic intermediate that feeds directly into the TCA cycle or glycolysis via the acetyl-CoA.

Pathway: 1-Acyl-sn-glycero-3-phosphoglycerol (N-C16:1) metabolism (SMP0697623)